One subsystem of AGORA2 Lactobacillus rhamnosus HN001, a genome-scale metabolic model of Lactobacillus rhamnosus HN001, version 2.01: 4 reactions and 2 genes.
Reactions are grouped by the subsystem they have in other AGORA2 strains.

- Water + proton + Sepiapterin <-> Ammonium + Xanthopterin-B2 in the cytoplasm. Sepiapterin aminohydrolase, encoded by LRH_RS02475.
- 6,7-dihydrobiopterin + proton + Nicotinamide adenine dinucleotide - reduced -> Nicotinamide adenine dinucleotide + 5,6,7,8-tetrahydrobiopterin in the cytoplasm. 6, 7-Dihydropteridine Reductase (EC 1.5.1.34), encoded by LRH_RS02190.
- GTP + Water -> 7,8-dihydroneopterin 3-triphosphate(4-) + Formate + proton in the cytoplasm. GTP Cyclohydrolase I (EC 3.5.4.16), no gene assigned.
- 6,7-dihydrobiopterin + proton + Nicotinamide adenine dinucleotide phosphate - reduced -> Nicotinamide adenine dinucleotide phosphate + 5,6,7,8-tetrahydrobiopterin in the cytoplasm. NADPH:6, 7-Dihydropteridine Oxidoreductase Ec:1.5.1.34, encoded by LRH_RS02190.

Genes: LRH_RS02475, LRH_RS02190

Subsystem: Tetrahydrobiopterin metabolism